A KEGG organism pathway
Organism: Xanthomonas sp. GW (Prokaryotes > Bacteria > other Gammaproteobacteria > Xanthomonas) (part 1 of 2)
Projected from a reference pathway through KEGG orthologs, so not all of it need apply to this organism.

Reaction sequence 1:
Step 1: L-Glutamate => L-Glutamyl-tRNA(Glu). tRNA(Glu) + L-Glutamate + ATP <=> L-Glutamyl-tRNA(Glu) + Diphosphate + AMP (R05578, EC 6.1.1.17). Catalysed by glutamyl-tRNA synthetase: HEP73_01486.
Step 2: L-Glutamyl-tRNA(Glu) => (S)-4-Amino-5-oxopentanoate. L-Glutamyl-tRNA(Glu) + NADPH + H+ <=> (S)-4-Amino-5-oxopentanoate + tRNA(Glu) + NADP+ (R04109, EC 1.2.1.70). Catalysed by glutamyl-tRNA reductase: HEP73_03415.
Step 3: (S)-4-Amino-5-oxopentanoate => 5-Aminolevulinate. 5-Aminolevulinate <=> (S)-4-Amino-5-oxopentanoate (R02272, EC 5.4.3.8). Catalysed by glutamate-1-semialdehyde 2,1-aminomutase: HEP73_00941.
Step 4: 5-Aminolevulinate => Porphobilinogen. 2 5-Aminolevulinate <=> Porphobilinogen + 2 H2O (R00036, EC 4.2.1.24). Catalysed by porphobilinogen synthase: HEP73_00372.
Step 5: Porphobilinogen => Hydroxymethylbilane. 4 Porphobilinogen + H2O <=> Hydroxymethylbilane + 4 Ammonia (R00084, EC 2.5.1.61). Catalysed by hydroxymethylbilane synthase: HEP73_00721.
Step 6: Hydroxymethylbilane => Uroporphyrinogen III. Hydroxymethylbilane <=> Uroporphyrinogen III + H2O (R03165, EC 4.2.1.75). Catalysed by uroporphyrinogen-III synthase: HEP73_00256.
Step 7: Uroporphyrinogen III => Coproporphyrinogen III. Uroporphyrinogen III <=> Coproporphyrinogen III + 4 CO2 (R03197, EC 4.1.1.37). Catalysed by uroporphyrinogen decarboxylase: HEP73_01320.
Step 8: Coproporphyrinogen III => Protoporphyrinogen IX. Coproporphyrinogen III + Oxygen <=> Protoporphyrinogen IX + 2 CO2 + 2 H2O (R03220, EC 1.3.3.3). Catalysed by coproporphyrinogen III oxidase: HEP73_04228. Alternatively: Coproporphyrinogen III + 2 S-Adenosyl-L-methionine <=> Protoporphyrinogen IX + 2 CO2 + 2 L-Methionine + 2 5'-Deoxyadenosine (R06895, EC 1.3.98.3). Catalysed by oxygen-independent coproporphyrinogen III oxidase: HEP73_02585.
Step 9: Protoporphyrinogen IX => Protoporphyrin. Protoporphyrinogen IX + 3 Acceptor <=> Protoporphyrin + 3 Reduced acceptor (R12605, EC 1.3.99.-). Catalysed by protoporphyrinogen IX oxidase: HEP73_01558.
Step 10: Protoporphyrin => Heme. Protoporphyrin + Fe2+ <=> Heme + 2 H+ (R00310, EC 4.98.1.1). Catalysed by protoporphyrin/coproporphyrin ferrochelatase: HEP73_04384.

Reaction sequence 2:
Step 1: GTP => 2,5-Diamino-6-(5-phospho-D-ribosylamino)pyrimidin-4(3H)-one. GTP + 4 H2O <=> Formate + 2,5-Diamino-6-(5-phospho-D-ribosylamino)pyrimidin-4(3H)-one + 2 Orthophosphate (R00425, EC 3.5.4.25). Catalysed by GTP cyclohydrolase II: HEP73_00596; 3,4-dihydroxy 2-butanone 4-phosphate synthase / GTP cyclohydrolase II: HEP73_03576.
Step 2: 2,5-Diamino-6-(5-phospho-D-ribosylamino)pyrimidin-4(3H)-one => 5-Amino-6-(5'-phosphoribosylamino)uracil. 2,5-Diamino-6-(5-phospho-D-ribosylamino)pyrimidin-4(3H)-one + H2O <=> 5-Amino-6-(5'-phosphoribosylamino)uracil + Ammonia (R03459, EC 3.5.4.26). Catalysed by diaminohydroxyphosphoribosylaminopyrimidine deaminase / 5-amino-6-(5-phosphoribosylamino)uracil reductase: HEP73_03579.
Step 3: 5-Amino-6-(5'-phosphoribosylamino)uracil => 5-Amino-6-(5'-phospho-D-ribitylamino)uracil. 5-Amino-6-(5'-phospho-D-ribitylamino)uracil + NADP+ <=> 5-Amino-6-(5'-phosphoribosylamino)uracil + NADPH + H+ (R03458, EC 1.1.1.193). Catalysed by diaminohydroxyphosphoribosylaminopyrimidine deaminase / 5-amino-6-(5-phosphoribosylamino)uracil reductase: HEP73_03579.
Step 4: 5-Amino-6-(5'-phospho-D-ribitylamino)uracil => 5-Amino-6-(1-D-ribitylamino)uracil. 5-Amino-6-(5'-phospho-D-ribitylamino)uracil + H2O <=> 5-Amino-6-(1-D-ribitylamino)uracil + Orthophosphate (R07280, EC 3.1.3.104). Catalysed by FMN hydrolase / 5-amino-6-(5-phospho-D-ribitylamino)uracil phosphatase: HEP73_04101.
Step 5: New starting compound: D-Ribulose 5-phosphate => L-3,4-Dihydroxybutan-2-one 4-phosphate. D-Ribulose 5-phosphate <=> L-3,4-Dihydroxybutan-2-one 4-phosphate + Formate (R07281, EC 4.1.99.12). Catalysed by 3,4-dihydroxy 2-butanone 4-phosphate synthase / GTP cyclohydrolase II: HEP73_03576.
Step 6: 5-Amino-6-(1-D-ribitylamino)uracil + L-3,4-Dihydroxybutan-2-one 4-phosphate => 6,7-Dimethyl-8-(D-ribityl)lumazine. 5-Amino-6-(1-D-ribitylamino)uracil + L-3,4-Dihydroxybutan-2-one 4-phosphate <=> 6,7-Dimethyl-8-(D-ribityl)lumazine + 2 H2O + Orthophosphate (R04457, EC 2.5.1.78). Catalysed by 6,7-dimethyl-8-ribityllumazine synthase: HEP73_03575.
Step 7: 6,7-Dimethyl-8-(D-ribityl)lumazine => Riboflavin. 2 6,7-Dimethyl-8-(D-ribityl)lumazine <=> Riboflavin + 5-Amino-6-(1-D-ribitylamino)uracil (R00066, EC 2.5.1.9). Catalysed by riboflavin synthase: HEP73_03577.
Step 8: Riboflavin => FMN. ATP + Riboflavin <=> ADP + FMN (R00549, EC 2.7.1.26). Catalysed by riboflavin kinase / FMN adenylyltransferase: HEP73_03081.
Step 9: FMN => FAD. ATP + FMN <=> Diphosphate + FAD (R00161, EC 2.7.7.2). Catalysed by riboflavin kinase / FMN adenylyltransferase: HEP73_03081.

Reaction sequence 3:
Step 1: L-Glutamyl-tRNA(Glu) => (S)-4-Amino-5-oxopentanoate. Reaction R04109 (HEP73_03415), as in step 2 of reaction sequence 1.
Step 2: (S)-4-Amino-5-oxopentanoate => 5-Aminolevulinate. Reaction R02272 (HEP73_00941), as in step 3 of reaction sequence 1.
Step 3: 5-Aminolevulinate => Porphobilinogen. Reaction R00036 (HEP73_00372), as in step 4 of reaction sequence 1.
Step 4: Porphobilinogen => Hydroxymethylbilane. Reaction R00084 (HEP73_00721), as in step 5 of reaction sequence 1.
Step 5: Hydroxymethylbilane => Uroporphyrinogen III. Reaction R03165 (HEP73_00256), as in step 6 of reaction sequence 1.
Step 6: Uroporphyrinogen III => Precorrin 2. 2 S-Adenosyl-L-methionine + Uroporphyrinogen III <=> 2 S-Adenosyl-L-homocysteine + Precorrin 2 (R03194, EC 2.1.1.107). Catalysed by uroporphyrin-III C-methyltransferase / precorrin-2 dehydrogenase / sirohydrochlorin ferrochelatase: HEP73_01040; uroporphyrin-III C-methyltransferase: HEP73_00705; uroporphyrin-III C-methyltransferase: HEP73_00255.
Step 7: Precorrin 2 => Sirohydrochlorin. Precorrin 2 + NAD+ <=> Sirohydrochlorin + NADH + H+ (R03947, EC 1.3.1.76). Catalysed by uroporphyrin-III C-methyltransferase / precorrin-2 dehydrogenase / sirohydrochlorin ferrochelatase: HEP73_01040; precorrin-2 dehydrogenase: HEP73_00693.
Step 8: Sirohydrochlorin => Siroheme. Siroheme + 2 H+ <=> Fe2+ + Sirohydrochlorin (R02864, EC 4.99.1.4). Catalysed by uroporphyrin-III C-methyltransferase / precorrin-2 dehydrogenase / sirohydrochlorin ferrochelatase: HEP73_01040.

Reaction sequence 4 (genes listed for only part of it):
Step 1: GTP => Formamidopyrimidine nucleoside triphosphate. GTP + H2O <=> Formamidopyrimidine nucleoside triphosphate (R00428, EC 3.5.4.16). Catalysed by GTP cyclohydrolase IA: HEP73_00171.
Step 2: Formamidopyrimidine nucleoside triphosphate => 2,5-Diaminopyrimidine nucleoside triphosphate. Formamidopyrimidine nucleoside triphosphate + H2O <=> 2,5-Diaminopyrimidine nucleoside triphosphate + Formate (R05046, EC 3.5.4.16). Catalysed by GTP cyclohydrolase IA: HEP73_00171.
Step 3: 2,5-Diaminopyrimidine nucleoside triphosphate <=> 2,5-Diamino-6-(5'-triphosphoryl-3',4'-trihydroxy-2'-oxopentyl)-amino-4-oxopyrimidine (R05048, EC 3.5.4.16). Catalysed by GTP cyclohydrolase IA: HEP73_00171.
Step 4: 2,5-Diamino-6-(5'-triphosphoryl-3',4'-trihydroxy-2'-oxopentyl)-amino-4-oxopyrimidine => 7,8-Dihydroneopterin 3'-triphosphate. 7,8-Dihydroneopterin 3'-triphosphate + H2O <=> 2,5-Diamino-6-(5'-triphosphoryl-3',4'-trihydroxy-2'-oxopentyl)-amino-4-oxopyrimidine (R04639, EC 3.5.4.16). Catalysed by GTP cyclohydrolase IA: HEP73_00171.
Step 5: 7,8-Dihydroneopterin 3'-triphosphate => Dihydroneopterin phosphate. Reaction R04638. No gene is listed for this step.
Step 6: Dihydroneopterin phosphate => 7,8-Dihydroneopterin. Reaction R04621. No gene is listed for this step.
Alternative to steps 5-6: 7,8-Dihydroneopterin 3'-triphosphate => 7,8-Dihydroneopterin. 7,8-Dihydroneopterin 3'-triphosphate + 3 H2O <=> 7,8-Dihydroneopterin + 3 Orthophosphate (R04620, EC 3.1.3.1). Catalysed by alkaline phosphatase: HEP73_02849; alkaline phosphatase D: HEP73_03000.
Step 7: 7,8-Dihydroneopterin => 6-(Hydroxymethyl)-7,8-dihydropterin. 7,8-Dihydroneopterin <=> Glycolaldehyde + 6-(Hydroxymethyl)-7,8-dihydropterin (R03504, EC 4.1.2.25). Catalysed by 7,8-dihydroneopterin aldolase/epimerase/oxygenase: HEP73_00519.
Step 8: 6-(Hydroxymethyl)-7,8-dihydropterin => 6-Hydroxymethyl-7,8-dihydropterin diphosphate. ATP + 6-(Hydroxymethyl)-7,8-dihydropterin <=> AMP + 6-Hydroxymethyl-7,8-dihydropterin diphosphate (R03503, EC 2.7.6.3). Catalysed by 2-amino-4-hydroxy-6-hydroxymethyldihydropteridine diphosphokinase: HEP73_00793, HEP73_02473.
Step 9: From the product of step 7: 6-(Hydroxymethyl)-7,8-dihydropterin => Dihydropteroate. 6-(Hydroxymethyl)-7,8-dihydropterin + 4-Aminobenzoate <=> Dihydropteroate + H2O (R03066, EC 2.5.1.15). Catalysed by dihydropteroate synthase: HEP73_02521.
Step 10: From the product of step 8: 6-Hydroxymethyl-7,8-dihydropterin diphosphate => Dihydropteroate. 6-Hydroxymethyl-7,8-dihydropterin diphosphate + 4-Aminobenzoate <=> Diphosphate + Dihydropteroate (R03067, EC 2.5.1.15). Catalysed by dihydropteroate synthase: HEP73_02521.
Step 11: Dihydropteroate => Dihydrofolate. ATP + Dihydropteroate + L-Glutamate <=> ADP + Orthophosphate + Dihydrofolate (R02237, EC 6.3.2.12, 6.3.2.17). Catalysed by dihydrofolate synthase / folylpolyglutamate synthase: HEP73_03317.
Step 12: Dihydrofolate <=> Tetrahydrofolate. Tetrahydrofolate + NAD+ <=> Dihydrofolate + NADH + H+ (R00936, EC 1.5.1.3). Catalysed by dihydrofolate reductase: HEP73_03488. Alternatively: Tetrahydrofolate + NADP+ <=> Dihydrofolate + NADPH + H+ (R00939, EC 1.5.1.3). Catalysed by dihydrofolate reductase: HEP73_03488.

Reaction sequence 5:
Step 1: UMP <=> UDP. ATP + UMP <=> ADP + UDP (R00158, EC 2.7.4.22). Catalysed by uridylate kinase: pyrH (HEP73_01573).
Step 2: UDP <=> UTP. ATP + UDP <=> ADP + UTP (R00156, EC 2.7.4.6). Catalysed by nucleoside-diphosphate kinase: ndk (HEP73_02046).
Step 3: UTP => CTP. ATP + UTP + Ammonia <=> ADP + Orthophosphate + CTP (R00571, EC 6.3.4.2). Catalysed by CTP synthase: pyrG (HEP73_02538). Alternatively: ATP + UTP + L-Glutamine + H2O <=> ADP + Orthophosphate + CTP + L-Glutamate (R00573, EC 6.3.4.2). Catalysed by CTP synthase: pyrG.
Step 4: CTP <=> CDP. ATP + CDP <=> ADP + CTP (R00570, EC 2.7.4.6). Catalysed by nucleoside-diphosphate kinase: ndk.

Reaction sequence 6:
Step 1: L-Valine <=> 3-Methyl-2-oxobutanoic acid. L-Valine + 2-Oxoglutarate <=> 3-Methyl-2-oxobutanoic acid + L-Glutamate (R01214, EC 2.6.1.42). Catalysed by branched-chain amino acid aminotransferase: HEP73_03430.
Step 2: 3-Methyl-2-oxobutanoic acid => 2-Dehydropantoate. 5,10-Methylenetetrahydrofolate + 3-Methyl-2-oxobutanoic acid + H2O <=> Tetrahydrofolate + 2-Dehydropantoate (R01226, EC 2.1.2.11). Catalysed by 3-methyl-2-oxobutanoate hydroxymethyltransferase: HEP73_02472.
Step 3: 2-Dehydropantoate => (R)-Pantoate. (R)-Pantoate + NADP+ <=> 2-Dehydropantoate + NADPH + H+ (R02472, EC 1.1.1.169). Catalysed by 2-dehydropantoate 2-reductase: HEP73_00334.
Step 4: New starting compound: L-Aspartate => beta-Alanine. L-Aspartate <=> beta-Alanine + CO2 (R00489, EC 4.1.1.11). Catalysed by aspartate 1-decarboxylase: HEP73_02470.
Step 5: (R)-Pantoate + beta-Alanine => Pantothenate. ATP + (R)-Pantoate + beta-Alanine <=> AMP + Diphosphate + Pantothenate (R02473, EC 6.3.2.1). Catalysed by pantoate--beta-alanine ligase: HEP73_02471.

Reaction sequence 7:
Step 1: Pantothenate => D-4'-Phosphopantothenate. ATP + Pantothenate <=> ADP + D-4'-Phosphopantothenate (R03018, EC 2.7.1.33). Catalysed by type III pantothenate kinase: HEP73_04134.
Step 2: D-4'-Phosphopantothenate => (R)-4'-Phosphopantothenoyl-L-cysteine. CTP + D-4'-Phosphopantothenate + L-Cysteine <=> CMP + Diphosphate + (R)-4'-Phosphopantothenoyl-L-cysteine (R04231, EC 6.3.2.5). Catalysed by phosphopantothenoylcysteine decarboxylase / phosphopantothenate---cysteine ligase: HEP73_00470.
Step 3: (R)-4'-Phosphopantothenoyl-L-cysteine => Pantetheine 4'-phosphate. (R)-4'-Phosphopantothenoyl-L-cysteine <=> Pantetheine 4'-phosphate + CO2 (R03269, EC 4.1.1.36). Catalysed by phosphopantothenoylcysteine decarboxylase / phosphopantothenate---cysteine ligase: HEP73_00470.
Step 4: Pantetheine 4'-phosphate => Dephospho-CoA. ATP + Pantetheine 4'-phosphate <=> Diphosphate + Dephospho-CoA (R03035, EC 2.7.7.3). Catalysed by pantetheine-phosphate adenylyltransferase: HEP73_02729.
Step 5: Dephospho-CoA => CoA. ATP + Dephospho-CoA <=> ADP + CoA (R00130, EC 2.7.1.24). Catalysed by dephospho-CoA kinase: HEP73_01083.

Reaction sequence 8:
Step 1: Pimeloyl-[acyl-carrier protein] => 8-Amino-7-oxononanoate. Pimeloyl-[acyl-carrier protein] + L-Alanine <=> 8-Amino-7-oxononanoate + Acyl-carrier protein + CO2 (R10124, EC 2.3.1.47). Catalysed by 8-amino-7-oxononanoate synthase: HEP73_00446.
Step 2: New starting compound: Pimeloyl-CoA => 8-Amino-7-oxononanoate. Pimeloyl-CoA + L-Alanine <=> 8-Amino-7-oxononanoate + CoA + CO2 (R03210, EC 2.3.1.47). Catalysed by 8-amino-7-oxononanoate synthase: HEP73_00446.
Step 3: 8-Amino-7-oxononanoate => 7,8-Diaminononanoate. S-Adenosyl-L-methionine + 8-Amino-7-oxononanoate <=> S-Adenosyl-4-methylthio-2-oxobutanoate + 7,8-Diaminononanoate (R03231, EC 2.6.1.62). Catalysed by adenosylmethionine---8-amino-7-oxononanoate aminotransferase: HEP73_01274.
Step 4: 7,8-Diaminononanoate => Dethiobiotin. ATP + 7,8-Diaminononanoate + CO2 <=> ADP + Orthophosphate + Dethiobiotin (R03182, EC 6.3.3.3). Catalysed by dethiobiotin synthetase: HEP73_03696.
Step 5: Dethiobiotin => Biotin. Dethiobiotin + Sulfur donor + 2 S-Adenosyl-L-methionine + 2 e- + 2 H+ <=> Biotin + 2 L-Methionine + 2 5'-Deoxyadenosine (R01078, EC 2.8.1.6). Catalysed by biotin synthase: HEP73_00447.

Reaction sequence 9:
Step 1: GTP => (8S)-3',8-Cyclo-7,8-dihydroguanosine 5'-triphosphate. GTP + S-Adenosyl-L-methionine + Reduced acceptor <=> (8S)-3',8-Cyclo-7,8-dihydroguanosine 5'-triphosphate + 5'-Deoxyadenosine + L-Methionine + Acceptor (R09394, EC 4.1.99.22). Catalysed by GTP 3',8-cyclase: HEP73_03270.
Step 2: (8S)-3',8-Cyclo-7,8-dihydroguanosine 5'-triphosphate => Precursor Z. (8S)-3',8-Cyclo-7,8-dihydroguanosine 5'-triphosphate + H2O <=> Precursor Z + Diphosphate (R11372, EC 4.6.1.17). Catalysed by cyclic pyranopterin monophosphate synthase: HEP73_03268.
Step 3: Precursor Z => Molybdopterin. Precursor Z + 2 Thiocarboxy-[sulfur-carrier protein] <=> Molybdopterin + 2 Sulfur-carrier protein (R09395, EC 2.8.1.12). Catalysed by molybdopterin synthase catalytic subunit: HEP73_03266.
Step 4: Molybdopterin => Adenylated molybdopterin. ATP + Molybdopterin <=> Diphosphate + Adenylated molybdopterin (R09726, EC 2.7.7.75). Catalysed by molybdopterin adenylyltransferase: HEP73_03419.
Step 5: Adenylated molybdopterin => Molybdoenzyme molybdenum cofactor. Adenylated molybdopterin + Molybdate <=> Molybdoenzyme molybdenum cofactor + AMP + H2O (R09735, EC 2.10.1.1). Catalysed by molybdopterin molybdotransferase: HEP73_02054.

Reaction sequence 10:
Step 1: IMP => N6-(1,2-Dicarboxyethyl)-AMP. GTP + IMP + L-Aspartate <=> GDP + Orthophosphate + N6-(1,2-Dicarboxyethyl)-AMP (R01135, EC 6.3.4.4). Catalysed by adenylosuccinate synthase: purA (HEP73_03192).
Step 2: N6-(1,2-Dicarboxyethyl)-AMP => AMP. N6-(1,2-Dicarboxyethyl)-AMP <=> Fumarate + AMP (R01083, EC 4.3.2.2). Catalysed by adenylosuccinate lyase: purB (HEP73_01915).
Step 3: AMP => ADP. ATP + AMP <=> 2 ADP (R00127, EC 2.7.4.3). Catalysed by adenylate kinase: HEP73_00923.
Step 4: ADP => ATP. ATP + NDP <=> ADP + Nucleoside triphosphate (R00331, EC 2.7.4.6). Catalysed by nucleoside-diphosphate kinase: ndk.

Reaction sequence 11:
Step 1: Octanoyl-[acp] => [Lipoyl-carrier protein E2]-N6-octanoyl-L-lysine. Octanoyl-[acp] + Lipoyl-carrier protein E2 <=> [Lipoyl-carrier protein E2]-N6-octanoyl-L-lysine + Acyl-carrier protein (R12427, EC 2.3.1.181). Catalysed by lipoyl(octanoyl) transferase: HEP73_00770.
Step 2: [Lipoyl-carrier protein E2]-N6-octanoyl-L-lysine => Enzyme N6-(dihydrolipoyl)lysine. [Lipoyl-carrier protein E2]-N6-octanoyl-L-lysine + [Fe-S] cluster scaffold protein carrying a [4Fe-4S]2+ cluster + 2 S-Adenosyl-L-methionine + 2 Reduced [2Fe-2S] ferredoxin + 8 H+ <=> Enzyme N6-(dihydrolipoyl)lysine + [Fe-S] cluster scaffold protein + 2 Hydrogen sulfide + 4 Fe2+ + 2 L-Methionine + 2 5'-Deoxyadenosine + 2 Oxidized [2Fe-2S] ferredoxin (R12423, EC 2.8.1.8). Catalysed by lipoyl synthase: lipA (HEP73_00771).
Step 3: From the substrate of step 1: Octanoyl-[acp] => [Glycine cleavage system H]-N6-octanoyl-L-lysine. Octanoyl-[acp] + Glycine cleavage system H <=> [Glycine cleavage system H]-N6-octanoyl-L-lysine + Acyl-carrier protein (R12428, EC 2.3.1.181). Catalysed by lipoyl(octanoyl) transferase: HEP73_00770.
Step 4: [Glycine cleavage system H]-N6-octanoyl-L-lysine => Dihydrolipoylprotein. [Glycine cleavage system H]-N6-octanoyl-L-lysine + [Fe-S] cluster scaffold protein carrying a [4Fe-4S]2+ cluster + 2 S-Adenosyl-L-methionine + 2 Reduced [2Fe-2S] ferredoxin + 8 H+ <=> Dihydrolipoylprotein + [Fe-S] cluster scaffold protein + 2 Hydrogen sulfide + 4 Fe2+ + 2 L-Methionine + 2 5'-Deoxyadenosine + 2 Oxidized [2Fe-2S] ferredoxin (R12424, EC 2.8.1.8). Catalysed by lipoyl synthase: lipA.

Reaction sequence 12:
Step 1: L-Glutamate => gamma-L-Glutamyl-L-cysteine. ATP + L-Glutamate + L-Cysteine <=> ADP + Orthophosphate + gamma-L-Glutamyl-L-cysteine (R00894, EC 6.3.2.2). Catalysed by glutamate---cysteine ligase: HEP73_00821.
Step 2: gamma-L-Glutamyl-L-cysteine => Glutathione. ATP + gamma-L-Glutamyl-L-cysteine + Glycine <=> ADP + Orthophosphate + Glutathione (R00497, EC 6.3.2.3). Catalysed by glutathione synthase: gshB (HEP73_01208).

Reaction sequence 13 (genes listed for only part of it):
Step 1: Malonyl-[acyl-carrier protein] => Malonyl-[acp] methyl ester. S-Adenosyl-L-methionine + Malonyl-[acyl-carrier protein] <=> S-Adenosyl-L-homocysteine + Malonyl-[acp] methyl ester (R09543, EC 2.1.1.197). Catalysed by malonyl-CoA O-methyltransferase: HEP73_00442, HEP73_02238.
Step 2: Malonyl-[acp] methyl ester => 3-Ketoglutaryl-[acp] methyl ester. Malonyl-[acp] methyl ester + Malonyl-[acyl-carrier protein] <=> 3-Ketoglutaryl-[acp] methyl ester + CO2 + Acyl-carrier protein (R10115, EC 2.3.1.179, 2.3.1.41). Catalysed by 3-oxoacyl-[acyl-carrier-protein] synthase I: HEP73_03706, HEP73_04201; 3-oxoacyl-[acyl-carrier-protein] synthase II: fabF (HEP73_03246).
Step 3: 3-Ketoglutaryl-[acp] methyl ester => 3-Hydroxyglutaryl-[acp] methyl ester. 3-Ketoglutaryl-[acp] methyl ester + NADPH + H+ <=> 3-Hydroxyglutaryl-[acp] methyl ester + NADP+ (R10116, EC 1.1.1.100). Catalysed by 3-oxoacyl-[acyl-carrier protein] reductase: HEP73_00443, HEP73_03148, fabG (HEP73_03248), HEP73_04208.
Step 4: 3-Hydroxyglutaryl-[acp] methyl ester => Enoylglutaryl-[acp] methyl ester. 3-Hydroxyglutaryl-[acp] methyl ester <=> Enoylglutaryl-[acp] methyl ester + H2O (R10117, EC 4.2.1.59). Catalysed by 3-hydroxyacyl-[acyl-carrier-protein] dehydratase: HEP73_01565.
Step 5: Enoylglutaryl-[acp] methyl ester => Glutaryl-[acp] methyl ester. Reaction R10118. No gene is listed for this step.

The pathway described above: Biosynthesis of cofactors - Xanthomonas sp. GW
KEGG pathway xag01240
Class: Pathway map
